1321939.6 (emmamglass/PATHGENN): Riboflavin metabolism
Organism: Helicobacter pylori UM037
8 reactions and 6 genes.
The model file names no subsystems; reactions are grouped by the subsystem or pathway that their identifiers have in BiGG, VMH, KEGG or MetaCyc, so a group may be only a fragment of its pathway.
Identifiers like hpyi:K750_04920 are KEGG genes, often of other species, which seem to stand in for this genome's matching genes.

1. 3,4-Dihydroxy-2-butanone 4-phosphate synthase, EC 4.1.99.12
   D-Ribulose5-phosphate → Formate + 3-4-dihydroxy-2-butanone4-phosphate + H+  (cytosol)
   Genes: hpyi:K750_04920

2. 5-amino-6-(D-ribitylamino)uracil butanedionetransferase, EC 2.5.1.78
   4--1-D-Ribitylamino-5-aminouracil + 3-4-dihydroxy-2-butanone4-phosphate → 2 H2O + Phosphate + H+ + 6-7-Dimethyl-8--1-D-ribityllumazine  (cytosol)
   Genes: hpyi:K750_00165

3. 6,7-Dimethyl-8-(1-D-ribityl)lumazine:6,7-dimethyl-8-(1-D-ribityl), EC 2.5.1.9
   2 6-7-Dimethyl-8--1-D-ribityllumazine + H+ → Riboflavin + 4--1-D-Ribitylamino-5-aminouracil  (cytosol)
   Genes: hpyi:K750_00255

4. ATP:riboflavin 5'-phosphotransferase, EC 2.7.1.26
   ATP + Riboflavin ⇌ FMN + ADP  (cytosol)
   Genes: hpyi:K750_03375

5. ATP:FMN adenylyltransferase, EC 2.7.7.2
   ATP + FMN → FAD + PPi  (cytosol)
   Genes: hpyi:K750_03375

6. GTP 7,8-8,9-dihydrolase (diphosphate-forming), EC 3.5.4.25
   GTP + 3 H2O → PPi + 2,5-Diamino-6-(5'-phosphoribosylamino)-4-pyrimidineone + Formate + 3 H+  (cytosol)
   Genes: hpyi:K750_04920 or hpyi:K750_04930

7. 2,5-Diamino-6-hydroxy-4-(5-phosphoribosylamino)-pyrimidine 2-aminohydrolase, EC 3.5.4.26
   H2O + H+ + 2,5-Diamino-6-(5'-phosphoribosylamino)-4-pyrimidineone → 5-Amino-6--5-phosphoribosylaminouracil + NH3  (cytosol)
   Genes: hpyi:K750_01015

8. 5-Amino-6-(5-Phosphoribitylamino)Uracil:Nadp+ 1'-Oxidoreductase, EC 1.1.1.193
   5-Amino-6--5-phosphoribitylaminouracil + NADP ⇌ NADPH + H+ + 5-Amino-6--5-phosphoribosylaminouracil  (cytosol)
   Genes: hpyi:K750_01015